Lactobacillus paralimentarius strain KACC 12383 (Tjmoutinho/Lactobacillus): Propanoate metabolism
Organism: Companilactobacillus paralimentarius
6 reactions and 9 genes.
The model file names no subsystems; reactions are grouped by the subsystem or pathway that their identifiers have in BiGG, VMH, KEGG or MetaCyc, so a group may be only a fragment of its pathway.

- Pyruvate + D-methylmalonyl-CoA <=> Oxaloacetate + Propionyl-CoA in the cytosol. (S)-2-Methyl-3-oxopropanoyl-CoA:pyruvate carboxyltransferase (EC 2.1.3.1), encoded by 83526_._5_._peg_._1579.
- Pyruvate + Malonyl-CoA <=> Acetyl-CoA + Oxaloacetate in the cytosol. Malonyl-CoA:pyruvate carboxytransferase (EC 2.1.3.1), encoded by 83526_._5_._peg_._1579.
- Phosphate + Propionyl-CoA <=> CoA + Propionyl phosphate in the cytosol. propanoyl-CoA:phosphate propanoyltransferase (EC 2.3.1.-, 2.3.1.222, 2.3.1.8), encoded by 83526_._5_._peg_._2296.
- ATP + Propionate <=> ADP + Propionyl phosphate in the cytosol. ATP:propanoate phosphotransferase (EC 2.7.2.1, 2.7.2.15), encoded by 83526_._5_._peg_._1089 or 83526_._5_._peg_._2273 or 83526_._5_._peg_._2367 or 83526_._5_._peg_._2375.
- NADP + CoA + 3-Oxopropanoate <=> NADPH + H+ + Malonyl-CoA in the cytosol. 3-oxopropanoate:NADP+ oxidoreductase (CoA-malonylating) (EC 1.2.1.-, 1.2.1.18, 1.2.1.75), encoded by 83526_._5_._peg_._2409.
- NAD + 2-Hydroxybutyrate <=> NADH + H+ + 2-Oxobutyrate in the cytosol. 2-Hydroxybutyrate:NAD+ oxidoreductase (EC 1.1.1.27), encoded by 83526_._5_._peg_._1808 or 83526_._5_._peg_._471.